One subsystem of BF (cumbof/muODE), a genome-scale metabolic model of an organism or community that the file does not name: 8 reactions and 5 genes.

1. D-Galacturonate aldose-ketose-isomerase, EC 5.3.1.12
   D-Galacturonate <=> D-Tagaturonate  (cytosol)
   Genes: CR626927_1_2308
   KEGG R01983; MetaNetX MNXR100469

2. D-Galacturonate aldose-ketose-isomerase, EC 5.3.1.12
   galacturonate <=> D-Tagaturonate  (cytosol)
   Genes: CR626927_1_2308

3. beta-D-glucuronoside glucuronosohydrolase, EC 3.2.1.31
   H2O + Luteolin 7-O-[beta-D-glucuronosyl-(1->2)-beta-D-glucuronide]-4'-O-beta-D- glucuronide => Glucuronate + Luteolin 7-O-beta-D-diglucuronide  (cytosol)
   Genes: CR626927_1_1572 or CR626927_1_31 or CR626927_1_313 or CR626927_1_545
   KEGG R08127; MetaNetX MNXR111706

4. D-glucuronate aldose-ketose-isomerase, EC 5.3.1.12
   Glucuronate <=> D-Fructuronate  (cytosol)
   Genes: CR626927_1_2308
   KEGG R01482; MetaNetX MNXR100468

5. D-glucuronate aldose-ketose-isomerase, EC 5.3.1.12
   beta-D-Glucuronic acid <=> D-Fructuronate  (cytosol)
   Genes: CR626927_1_2308

6. SN38 glucuronide glucuronosohydrolase, EC 3.2.1.31
   H2O + SN-38G => Glucuronate + SN-38  (cytosol)
   Genes: CR626927_1_1572 or CR626927_1_31 or CR626927_1_313 or CR626927_1_545
   KEGG R08260; MetaNetX MNXR111815

7. beta-D-glucuronoside glucuronosohydrolase, EC 3.2.1.31
   H2O + Luteolin 7-O-[beta-D-glucuronosyl-(1->2)-beta-D-glucuronide]-4'-O-beta-D- glucuronide => Luteolin 7-O-beta-D-diglucuronide + beta-D-Glucuronic acid  (cytosol)
   Genes: CR626927_1_1572 or CR626927_1_31 or CR626927_1_313 or CR626927_1_545

8. SN38 glucuronide glucuronosohydrolase, EC 3.2.1.31
   H2O + SN-38G => SN-38 + beta-D-Glucuronic acid  (cytosol)
   Genes: CR626927_1_1572 or CR626927_1_31 or CR626927_1_313 or CR626927_1_545

Subsystem: beta-D-glucuronide and D-glucuronate degradation